One carbon pool by folate in Paenibacillus odorifer
Subsystem of 189426.0 (lanl/friendlyNets), a genome-scale metabolic model of Paenibacillus odorifer. It holds 9 reactions and 11 genes.
The model file names no subsystems; reactions are grouped by the subsystem or pathway that their identifiers have in BiGG, VMH, KEGG or MetaCyc, so a group may be only a fragment of its pathway.

1. 5-methyltetrahydrofolate:NADP+ oxidoreductase, EC 1.5.1.20
   5-Methyltetrahydrofolate + NADP ⇌ 5-10-Methylenetetrahydrofolate + NADPH + H+  (cytosol)
   Genes: AIQ73967.1 or AIQ73692.1

2. 5,10-methylenetetrahydrofolate:NADP+ oxidoreductase, EC 1.5.1.5
   NADP + 5-10-Methylenetetrahydrofolate ⇌ 5-10-Methenyltetrahydrofolate + NADPH  (cytosol)
   Genes: AIQ75639.1

3. 5,10-Methenyltetrahydrofolate 5-hydrolase(decyclizing), EC 3.5.4.9
   H2O + 5-10-Methenyltetrahydrofolate ⇌ H+ + 10-Formyltetrahydrofolate  (cytosol)
   Genes: AIQ75639.1

4. rxn03005, EC 2.1.2.2
   N-Formyl-GAR + 2 H+ + Tetrahydrofolate ⇌ GAR + H2O + 5-10-Methenyltetrahydrofolate  (cytosol)
   Genes: AIQ72385.1

5. S-Aminomethyldihydrolipoylprotein:(6S)-tetrahydrofolate aminomethyltransferase (ammonia-forming), EC 2.1.2.10
   H2O + 5-10-Methenyltetrahydrofolate ⇌ H+ + 5-Formyltetrahydrofolate  (cytosol)
   Genes: AIQ74912.1 or AIQ76891.1

6. 5-Formyltetrahydrofolate cyclo-ligase (ADP-forming), EC 6.3.3.2
   5-Formyltetrahydrofolate + ATP → ADP + Phosphate + 5-10-Methenyltetrahydrofolate  (cytosol)
   Genes: AIQ72667.1

7. Formate:tetrahydrofolate ligase (ADP-forming), EC 6.3.4.3
   ATP + Formate + Tetrahydrofolate → ADP + Phosphate + 10-Formyltetrahydrofolate  (cytosol)
   Genes: AIQ76921.1

8. 5,6,7,8-Tetrahydrofolate:NADP+ oxidoreductase, EC 1.5.1.3
   NADP + Tetrahydrofolate ⇌ NADPH + H+ + Dihydrofolate  (cytosol)
   Genes: AIQ75657.1 or AIQ74781.1 or AIQ75758.1

9. Dihydrofolate:NADP+ oxidoreductase, EC 1.5.1.3
   Dihydrofolate + NADP ⇌ Folate + NADPH + H+  (cytosol)
   Genes: AIQ75657.1 or AIQ74781.1 or AIQ75758.1